AGORA2 Enterococcus faecalis ERV85: Lysine metabolism
Organism: Enterococcus faecalis ERV85
9 reactions and 14 genes.

reaction | equation | compartment | EC | gene rule | PMID
ACCOALYS2: Lysine biosynthesis AAA pathway 2/AcetylCoA to Lysine | N2-Acetyl-L-aminoadipyl-delta-phosphate + NADPH -> N2-Acetyl-L-aminoadipate semialdehyde + NADP+ + phosphate | cytosol | - | WP_002382160.1 or HMPREF1342_RS09630 | -
CELYSOR: N2-(D-1-carboxylethyl)-L-lysine:NADP+ oxidoreductase (L-lysine-forming) | H2O + Lysopine + NADP+ <-> H+ + L-lysine + NADPH + Pyruvate | cytosol | - | HMPREF1342_RS12850 or WP_002383380.1 or WP_002382757.1 or HMPREF1342_RS07200 | -
LYSDC: lysine decarboxylase | H+ + L-lysine -> 1,5-Diaminopentane + CO2 | cytosol | 4.1.1.18 | - | -
4HTHDS: 4-hydroxy-tetrahydrodipicolinate synthase | L-Aspartate 4-semialdehyde + Pyruvate <-> 4-hydroxy-tetrahydrodipicolinate + H2O + H+ | cytosol | - | 1134799.3.1091.peg or 1134799.3.1800.peg | -
4HTHDR: 4-hydroxy-tetrahydrodipicolinate reductase | 4-hydroxy-tetrahydrodipicolinate + H+ + NADH <-> H2O + NAD+ + 2,3,4,5-Tetrahydrodipicolinate | cytosol | - | 1134799.3.2184.peg | -
26DAPLLATi: L,L-diaminopimelate aminotransferase (irreversible) | L-glutamate + H2O + H+ + 2,3,4,5-Tetrahydrodipicolinate -> LL-2,6-Diaminoheptanedioate + 2-Oxoglutarate | cytosol | - | 1134799.3.1140.peg | -
DAPE: diaminopimelate epimerase | LL-2,6-Diaminoheptanedioate <-> meso-2,6-Diaminoheptanedioate | cytosol | 5.1.1.7 | WP_002361202.1 or HMPREF1342_RS19005 | -
ACEDIPIT: Acetyl-L,L-diaminopimelate aminotransferase | 2-Oxoglutarate + N6-Acetyl-LL-2,6-diaminoheptanedioate <-> N Acetyl L 2 amino 6 oxopimelate + L-glutamate | cytosol | 2.6.1.- | 1134799.3.1139.peg | -
DAPDAi: N-acetyl-L,L-diaminopimelate deacetylase irreversible | H2O + N6-Acetyl-LL-2,6-diaminoheptanedioate -> LL-2,6-Diaminoheptanedioate + Acetate | cytosol | - | 1134799.3.2898_17.peg | -

Genes: 1134799.3.1140.peg, 1134799.3.2184.peg, 1134799.3.1091.peg, 1134799.3.1800.peg, WP_002382160.1, HMPREF1342_RS09630, 1134799.3.1139.peg, HMPREF1342_RS12850, WP_002383380.1, WP_002382757.1, HMPREF1342_RS07200, 1134799.3.2898_17.peg, WP_002361202.1, HMPREF1342_RS19005